Automatically generated from KEGG database (eljungqvist/eciGEL): Histidine metabolism
Organism: an organism or community that the file does not name
27 reactions and 13 genes.

1. Imidazole acetaldehyde:NAD+ oxidoreductase, EC 1.2.1.3
   H2O + NAD+ + Imidazole-4-acetaldehyde -> NADH + 2 H+ + Imidazole-4-acetate  (cytosol)
   Genes: IB49_05715
   Note: Included by getKEGGModelForOrganism (using HMMs)

2. 3-Methylimidazole acetaldehyde:NAD+ oxidoreductase, EC 1.2.1.5
   H2O + NAD+ + Methylimidazole acetaldehyde -> NADH + H+ + Methylimidazoleacetic acid  (cytosol)
   Genes: IB49_05715
   Note: Included by getKEGGModelForOrganism (using HMMs)

3. 1-(5-phospho-D-ribosyl)-ATP:diphosphate phospho-alpha-D-ribosyl-transferase, EC 2.4.2.17
   Diphosphate + 1-(5-Phospho-D-ribosyl)-ATP -> ATP + H+ + 5-Phospho-alpha-D-ribose 1-diphosphate  (cytosol)
   Genes: IB49_07530
   Note: Included by getKEGGModelForOrganism (using HMMs)

4. 1-(5-phospho-D-ribosyl)-ATP:diphosphate phospho-alpha-D-ribosyl-transferase (reversible), EC 2.4.2.17
   ATP + H+ + 5-Phospho-alpha-D-ribose 1-diphosphate -> Diphosphate + 1-(5-Phospho-D-ribosyl)-ATP  (cytosol)
   Genes: IB49_07530
   Note: Included by getKEGGModelForOrganism (using HMMs)

5. 1-(5-phospho-D-ribosyl)-ATP:diphosphate phospho-alpha-D-ribosyl-transferase, EC 2.4.2.17
   Diphosphate + 1-(5-Phospho-D-ribosyl)-ATP -> ATP + H+ + 5-Phospho-alpha-D-ribose 1-diphosphate  (cytosol)
   Genes: IB49_07535
   Note: Included by getKEGGModelForOrganism (using HMMs)

6. 1-(5-phospho-D-ribosyl)-ATP:diphosphate phospho-alpha-D-ribosyl-transferase (reversible), EC 2.4.2.17
   ATP + H+ + 5-Phospho-alpha-D-ribose 1-diphosphate -> Diphosphate + 1-(5-Phospho-D-ribosyl)-ATP  (cytosol)
   Genes: IB49_07535
   Note: Included by getKEGGModelForOrganism (using HMMs)

7. Phosphoribosyl-ATP pyrophosphohydrolase, EC 3.6.1.31
   H2O + 1-(5-Phospho-D-ribosyl)-ATP -> Diphosphate + 2 H+ + Phosphoribosyl-AMP  (cytosol)
   Genes: IB49_07495
   Note: Included by getKEGGModelForOrganism (using HMMs)

8. Phosphoribosyl-ATP pyrophosphohydrolase (reversible), EC 3.6.1.31
   Diphosphate + 2 H+ + Phosphoribosyl-AMP -> H2O + 1-(5-Phospho-D-ribosyl)-ATP  (cytosol)
   Genes: IB49_07495
   Note: Included by getKEGGModelForOrganism (using HMMs)

9. 1-(5-phospho-D-ribosyl)-AMP 1,6-hydrolase, EC 3.5.4.19
   H2O + Phosphoribosyl-AMP -> 5-(5-Phospho-D-ribosylaminoformimino)-1-(5-phosphoribosyl)-imidazole-4-carboxamide  (cytosol)
   Genes: IB49_07495
   Note: Included by getKEGGModelForOrganism (using HMMs)

10. 1-(5-phospho-D-ribosyl)-AMP 1,6-hydrolase (reversible), EC 3.5.4.19
   5-(5-Phospho-D-ribosylaminoformimino)-1-(5-phosphoribosyl)-imidazole-4-carboxamide -> H2O + Phosphoribosyl-AMP  (cytosol)
   Genes: IB49_07495
   Note: Included by getKEGGModelForOrganism (using HMMs)

11. N-(5'-phospho-D-ribosylformimino)-5-amino-1- (5''-phospho-D-ribosyl)-4-imidazolecarboxamide ketol-isomerase;, EC 5.3.1.16
   5-(5-Phospho-D-ribosylaminoformimino)-1-(5-phosphoribosyl)-imidazole-4-carboxamide -> N-(5'-Phospho-D-1'-ribulosylformimino)-5-amino-1-(5''-phospho-D-ribosyl)-4-imidazolecarboxamide  (cytosol)
   Genes: IB49_07505
   Note: Included by getKEGGModelForOrganism (using HMMs)

12. 5-[(5-phospho-1-deoxy-D-ribulos-1-ylamino)methylideneamino]-1-(5-phospho-beta-D-ribosyl)imidazole-4-carboxamide D-erythro-1-(imidazol-4-yl)glycerol 3-phosphate-lyase (L-glutamine-hydrolysing; 5-amino-1-(5-phospho-beta-D-ribosyl)imidazole-4-carboxamide-forming), EC 4.3.2.10
   L-Glutamine + N-(5'-Phospho-D-1'-ribulosylformimino)-5-amino-1-(5''-phospho-D-ribosyl)-4-imidazolecarboxamide -> L-Glutamate + H+ + D-erythro-1-(Imidazol-4-yl)glycerol 3-phosphate + 1-(5'-Phosphoribosyl)-5-amino-4-imidazolecarboxamide  (cytosol)
   Genes: IB49_07500
   Note: Included by getKEGGModelForOrganism (using HMMs)

13. 5-Amino-2-oxopentanoate:2-oxoglutarate aminotransferase (reversible), EC 2.6.1.9
   L-Glutamate + 3-(Imidazol-4-yl)-2-oxopropyl phosphate -> 2-Oxoglutarate + L-Histidinol phosphate  (cytosol)
   Genes: IB49_03080
   Note: Included by getKEGGModelForOrganism (using HMMs)

14. 5-Amino-2-oxopentanoate:2-oxoglutarate aminotransferase, EC 2.6.1.9
   2-Oxoglutarate + L-Histidinol phosphate -> L-Glutamate + 3-(Imidazol-4-yl)-2-oxopropyl phosphate  (cytosol)
   Genes: IB49_03080
   Note: Included by getKEGGModelForOrganism (using HMMs)

15. 5-[(5-phospho-1-deoxy-D-ribulos-1-ylamino)methylideneamino]-1-(5-phospho-beta-D-ribosyl)imidazole-4-carboxamide D-erythro-1-(imidazol-4-yl)glycerol 3-phosphate-lyase (L-glutamine-hydrolysing; 5-amino-1-(5-phospho-beta-D-ribosyl)imidazole-4-carboxamide-forming) (reversible), EC 4.3.2.10
   L-Glutamate + H+ + D-erythro-1-(Imidazol-4-yl)glycerol 3-phosphate + 1-(5'-Phosphoribosyl)-5-amino-4-imidazolecarboxamide -> L-Glutamine + N-(5'-Phospho-D-1'-ribulosylformimino)-5-amino-1-(5''-phospho-D-ribosyl)-4-imidazolecarboxamide  (cytosol)
   Genes: IB49_07500
   Note: Included by getKEGGModelForOrganism (using HMMs)

16. 5-[(5-phospho-1-deoxy-D-ribulos-1-ylamino)methylideneamino]-1-(5-phospho-beta-D-ribosyl)imidazole-4-carboxamide D-erythro-1-(imidazol-4-yl)glycerol 3-phosphate-lyase (L-glutamine-hydrolysing; 5-amino-1-(5-phospho-beta-D-ribosyl)imidazole-4-carboxamide-forming), EC 4.3.2.10
   L-Glutamine + N-(5'-Phospho-D-1'-ribulosylformimino)-5-amino-1-(5''-phospho-D-ribosyl)-4-imidazolecarboxamide -> L-Glutamate + H+ + D-erythro-1-(Imidazol-4-yl)glycerol 3-phosphate + 1-(5'-Phosphoribosyl)-5-amino-4-imidazolecarboxamide  (cytosol)
   Genes: IB49_07510
   Note: Included by getKEGGModelForOrganism (using HMMs)

17. 5-[(5-phospho-1-deoxy-D-ribulos-1-ylamino)methylideneamino]-1-(5-phospho-beta-D-ribosyl)imidazole-4-carboxamide D-erythro-1-(imidazol-4-yl)glycerol 3-phosphate-lyase (L-glutamine-hydrolysing; 5-amino-1-(5-phospho-beta-D-ribosyl)imidazole-4-carboxamide-forming) (reversible), EC 4.3.2.10
   L-Glutamate + H+ + D-erythro-1-(Imidazol-4-yl)glycerol 3-phosphate + 1-(5'-Phosphoribosyl)-5-amino-4-imidazolecarboxamide -> L-Glutamine + N-(5'-Phospho-D-1'-ribulosylformimino)-5-amino-1-(5''-phospho-D-ribosyl)-4-imidazolecarboxamide  (cytosol)
   Genes: IB49_07510
   Note: Included by getKEGGModelForOrganism (using HMMs)

18. N-(5'-phospho-D-ribosylformimino)-5-amino-1- (5''-phospho-D-ribosyl)-4-imidazolecarboxamide ketol-isomerase; (reversible), EC 5.3.1.16
   N-(5'-Phospho-D-1'-ribulosylformimino)-5-amino-1-(5''-phospho-D-ribosyl)-4-imidazolecarboxamide -> 5-(5-Phospho-D-ribosylaminoformimino)-1-(5-phosphoribosyl)-imidazole-4-carboxamide  (cytosol)
   Genes: IB49_07505
   Note: Included by getKEGGModelForOrganism (using HMMs)

19. D-erythro-1-(Imidazol-4-yl)glycerol 3-phosphate hydro-lyase, EC 4.2.1.19
   D-erythro-1-(Imidazol-4-yl)glycerol 3-phosphate -> H2O + 3-(Imidazol-4-yl)-2-oxopropyl phosphate  (cytosol)
   Genes: IB49_07520
   Note: Included by getKEGGModelForOrganism (using HMMs)

20. L-histidinol-phosphate phosphohydrolase, EC 3.1.3.15
   H2O + L-Histidinol phosphate -> Orthophosphate + L-Histidinol  (cytosol)
   Genes: IB49_07520
   Note: Included by getKEGGModelForOrganism (using HMMs)

21. L-Histidinol:NAD+ oxidoreductase, EC 1.1.1.23
   NAD+ + L-Histidinol -> NADH + H+ + L-Histidinal  (cytosol)
   Genes: IB49_07525
   Note: Included by getKEGGModelForOrganism (using HMMs)

22. L-histidinal:NAD+ oxidoreductase, EC 1.1.1.23
   H2O + NAD+ + L-Histidinal -> NADH + 2 H+ + L-Histidine  (cytosol)
   Genes: IB49_07525
   Note: Included by getKEGGModelForOrganism (using HMMs)

23. L-Histidinol:NAD+ oxidoreductase (reversible), EC 1.1.1.23
   NADH + H+ + L-Histidinal -> NAD+ + L-Histidinol  (cytosol)
   Genes: IB49_07525
   Note: Included by getKEGGModelForOrganism (using HMMs)

24. L-histidinol-phosphate phosphohydrolase, EC 3.1.3.15
   H2O + L-Histidinol phosphate -> Orthophosphate + L-Histidinol  (cytosol)
   Genes: IB49_05850
   Note: Included by getKEGGModelForOrganism (using HMMs)

25. L-histidinol-phosphate phosphohydrolase, EC 3.1.3.15
   H2O + L-Histidinol phosphate -> Orthophosphate + L-Histidinol  (cytosol)
   Genes: IB49_03025
   Note: Included by getKEGGModelForOrganism (using HMMs)

26. 4,5-Dihydro-4-oxo-5-imidazolepropanoate hydro-lyase, EC 4.2.1.49
   4-Imidazolone-5-propanoate -> H2O + Urocanate  (cytosol)
   Genes: IB49_17085
   Note: Included by getKEGGModelForOrganism (using HMMs)

27. 4,5-Dihydro-4-oxo-5-imidazolepropanoate hydro-lyase (reversible), EC 4.2.1.49
   H2O + Urocanate -> 4-Imidazolone-5-propanoate  (cytosol)
   Genes: IB49_17085
   Note: Included by getKEGGModelForOrganism (using HMMs)